One subsystem of Path2Models BMID000000140816, a genome-scale metabolic model of Bifidobacterium longum subsp. longum (strain ATCC 15707 / DSM 20219 / JCM 1217 / NCTC 11818 / E194b): 23 reactions and 12 genes.
The model assigns no subsystems; reactions are grouped by the KEGG pathway of their KEGG reaction, so a group may be only a fragment of its pathway. Arrows are two-way because the pipeline did not curate directions.

1. oxalosuccinate carboxy-lyase (2-oxoglutarate-forming), EC 1.1.1.41, 1.1.1.42, 4.1.1.-
   H(+) + oxalatosuccinate(3-) <-> CO(2) + 2-oxoglutarate  (intracellular)
   Genes: BLLJ_RS05870

2. Isocitrate:NAD+ oxidoreductase (decarboxylating), EC 1.1.1.286, 1.1.1.41
   NAD(+) + isocitrate(3-) <-> NADH(2-) + CO(2) + 2-oxoglutarate  (intracellular)
   Genes: BLLJ_RS05870

3. 2-oxoglutarate:ferredoxin oxidoreductase (decarboxylating), EC 1.2.7.3
   2 H(+) + CO(2) + 2 reduced ferredoxin + succinyl-CoA(5-) <-> CoA + 2 oxidized ferredoxin + 2-oxoglutarate  (intracellular)
   Genes: BLLJ_RS02805

4. R00621, EC 1.2.4.2
   2 H(+) + 2-oxoglutarate + Thiamine diphosphate <-> CO(2) + 3-Carboxy-1-hydroxypropyl-ThPP  (intracellular)
   Genes: BLLJ_RS02805

5. R03316, EC 1.2.4.2
   [Dihydrolipoyllysine-residue succinyltransferase] S-succinyldihydrolipoyllysine + Thiamine diphosphate <-> 3-Carboxy-1-hydroxypropyl-ThPP + Enzyme N6-(lipoyl)lysine  (intracellular)
   Genes: BLLJ_RS02805

6. enzyme N6-(dihydrolipoyl)lysine:NAD+ oxidoreductase, EC 1.8.1.4
   H(+) + NADH(2-) + Enzyme N6-(lipoyl)lysine <-> dihydrolipoylprotein + NAD(+)  (intracellular)
   Genes: BLLJ_RS02805

7. succinyl-CoA:enzyme N6-(dihydrolipoyl)lysine S-succinyltransferase, EC 2.3.1.61
   dihydrolipoylprotein + succinyl-CoA(5-) <-> CoA + [Dihydrolipoyllysine-residue succinyltransferase] S-succinyldihydrolipoyllysine  (intracellular)
   Genes: BLLJ_RS02805

8. acetyl-CoA:enzyme N6-(dihydrolipoyl)lysine S-acetyltransferase, EC 2.3.1.12
   dihydrolipoylprotein + acetyl-CoA(4-) <-> CoA + [Dihydrolipoyllysine-residue acetyltransferase] S-acetyldihydrolipoyllysine  (intracellular)
   Genes: BLLJ_RS02805

9. R03270, EC 1.2.4.1
   H(+) + [Dihydrolipoyllysine-residue acetyltransferase] S-acetyldihydrolipoyllysine + Thiamine diphosphate <-> 2-Hydroxyethyl-ThPP + Enzyme N6-(lipoyl)lysine  (intracellular)
   Genes: BLLJ_RS02805

10. pyruvate:thiamin diphosphate acetaldehydetransferase (decarboxylating), EC 1.2.4.1, 2.2.1.6, 4.1.1.1
   H(+) + H(+) + pyruvate + Thiamine diphosphate <-> CO(2) + 2-Hydroxyethyl-ThPP  (intracellular)
   Genes: ilvN or BLLJ_RS01640 or BLLJ_RS02805

11. pyruvate:ferredoxin 2-oxidoreductase (CoA-acetylating), EC 1.2.7.-, 1.2.7.1
   H(+) + CO(2) + reduced ferredoxin + acetyl-CoA(4-) <-> CoA + oxidized ferredoxin + pyruvate  (intracellular)
   Genes: BLLJ_RS02805 or pflB

12. ATP:oxaloacetate carboxy-lyase (transphosphorylating;phosphoenolpyruvate-forming), EC 4.1.1.49
   CO(2) + ADP + phosphoenolpyruvate <-> ATP + oxaloacetate  (intracellular)
   Genes: BLLJ_RS00215

13. acetyl-CoA:oxaloacetate C-acetyltransferase (thioester-hydrolysing), EC 2.3.3.1, 2.3.3.3, 4.1.3.7
   H2O + acetyl-CoA(4-) + oxaloacetate <-> H(+) + CoA + citrate  (intracellular)
   Genes: BLLJ_RS07875

14. citrate hydro-lyase (cis-aconitate-forming), EC 4.2.1.3, 4.2.1.4
   H2O + cis-aconitate(3-) <-> citrate  (intracellular)
   Genes: acnA

15. acetyl-CoA:oxaloacetate C-acetyltransferase [(pro-S)-carboxymethyl-forming, ADP-phosphorylating], EC 2.3.3.8, 4.1.3.6
   CoA + citrate + ATP <-> acetyl-CoA(4-) + oxaloacetate + ADP + phosphate  (intracellular)
   Genes: BLLJ_RS07875

16. GTP:oxaloacetate carboxy-lyase (adding GTP;phosphoenolpyruvate-forming), EC 4.1.1.32
   H(+) + oxaloacetate + GTP <-> CO(2) + GDP(2-) + phosphoenolpyruvate  (intracellular)
   Genes: BLLJ_RS00215

17. ITP:oxaloacetate carboxy-lyase (adding ITP; phosphoenolpyruvate-forming), EC 4.1.1.32, 4.1.1.49
   H(+) + CO(2) + phosphoenolpyruvate + IDP <-> ITP(3-) + oxaloacetate  (intracellular)
   Genes: BLLJ_RS00215

18. Succinate:CoA ligase (IDP-forming), EC 6.2.1.4
   H(+) + phosphate + IDP + succinyl-CoA(5-) <-> CoA + succinate(2-) + ITP(3-)  (intracellular)
   Genes: sucD or sucC

19. Succinate:CoA ligase (ADP-forming), EC 6.2.1.4, 6.2.1.5
   ADP + phosphate + succinyl-CoA(5-) <-> CoA + succinate(2-) + ATP  (intracellular)
   Genes: sucD or sucC

20. Succinate:CoA ligase (GDP-forming), EC 6.2.1.4
   H(+) + CoA + succinate(2-) + GTP <-> GDP(2-) + phosphate + succinyl-CoA(5-)  (intracellular)
   Genes: sucD or sucC

21. Succinate:ubiquinone oxidoreductase, EC 1.3.5.1
   succinate(2-) + Ubiquinone <-> Ubiquinol + fumarate(2-)  (intracellular)
   Genes: BLLJ_RS03520 or BLLJ_RS03525

22. Isocitrate:NADP+ oxidoreductase, EC 1.1.1.42
   H(+) + oxalatosuccinate(3-) + NADPH <-> NADP(+) + isocitrate(3-)  (intracellular)
   Genes: BLLJ_RS05870

23. isocitrate hydro-lyase (cis-aconitate-forming), EC 4.2.1.3
   H2O + cis-aconitate(3-) <-> isocitrate(3-)  (intracellular)
   Genes: acnA

Genes: BLLJ_RS02805, sucD, sucC, BLLJ_RS05870, acnA, BLLJ_RS07875, ilvN, BLLJ_RS01640, pflB, BLLJ_RS00215, BLLJ_RS03520, BLLJ_RS03525

Subsystem: Citrate cycle (TCA cycle)